haemobos (tomstoten/bionetwork_project), a genome-scale metabolic model of an organism or community that the file does not name: subsystems with one or two reactions
The model file names no subsystems; reactions are grouped by the subsystem or pathway that their identifiers have in BiGG, VMH, KEGG or MetaCyc, so a group may be only a fragment of its pathway.

- L-Glutamine + ribose-5-phosphate + Glyceraldehyde3-phosphate → Pyridoxal phosphate + L-Glutamate + 3 H2O + Phosphate + H+ in the cytosol. Pyridoxal 5'-Phosphate Synthase (Glutamine Hydrolyzing) (EC 4.3.3.6), no gene assigned.
Subsystem: pyridoxal 5'-phosphate biosynthesis II

- L-Alanine → Pyruvate + L-Phenylalanine in the cytosol. rxn48224_c, no gene assigned.
Subsystem: L-phenylalanine degradation III

- 2-Oxoglutarate + L-Alanine ⇌ Pyruvate + L-Glutamate in the cytosol. L-Alanine:2-oxoglutarate aminotransferase (EC 2.6.1.2), no gene assigned.
- H2O + ATP + L-Aspartate + L-Glutamine → PPi + AMP + L-Glutamate + 2 H+ + L-Asparagine in the cytosol. L-aspartate:L-glutamine amido-ligase (AMP-forming) (EC 6.3.5.4), no gene assigned.
Subsystem: Alanine, aspartate and glutamate metabolism

- L-Alanine → L-Tyrosine + Pyruvate in the cytosol. rxn45449_c, no gene assigned.
Subsystem: L-tyrosine degradation III

- p-Aminophenol + H2O + H+ ⇌ NH3 + Quinol in the cytosol. benzene-1,4-diol synthase (EC 3.5.4.-), no gene assigned.
Subsystem: 4-aminophenol degradation

- PPi → TTP in the cytosol. Deoxythymidine Triphosphate:Dna Deoxynucleotidyltransferase (Dna-Directed) (EC 2.7.7.7), no gene assigned.
- PPi → dCTP in the cytosol. Deoxycytidine Triphosphate:Dna Deoxynucleotidyltransferase (Dna-Directed) (EC 2.7.7.7), no gene assigned.
Subsystem: Pyrimidine metabolism

- Oxaloacetate + GTP ⇌ CO2 + GDP + Phosphoenolpyruvate in the cytosol. Gtp:Oxaloacetate Carboxy-Lyase (Adding Gtp;Phosphoenolpyruvate-Forming) (EC 4.1.1.32), no gene assigned.
Subsystem: Glycolysis / Gluconeogenesis

- Acetyl-CoA + ACP ⇌ CoA in the cytosol. rxn40718_c (EC 2.3.1.38), no gene assigned.
- Malonyl-CoA + ACP ⇌ CoA in the cytosol. rxn46596_c (EC 2.3.1.39), no gene assigned.
Subsystem: superpathway of fatty acid biosynthesis initiation (E. coli)

- N6,N6,N6-Trimethyl-L-lysine + 2 Protein ⇌ Protein N6,N6,N6-trimethyl-L-lysine + 2 H2O in the cytosol. rxn11598 (EC 3.4.-.-), no gene assigned.
- L-Lysine + H+ → CO2 + Cadaverine in the cytosol. Lysine Decarboxylase (EC 4.1.1.18), no gene assigned.
Subsystem: Lysine degradation

- ProtoporphyrinogenIX + 3 O2 ⇌ 3 H2O2 + Protoporphyrin in the cytosol. Protoporphyrinogen Oxidase (EC 1.3.3.4), no gene assigned.
Subsystem: Porphyrin and chlorophyll metabolism

- 3 Cadaverine + 4 Pyruvate ⇌ Aphylline + 3 H2O + 4 L-Alanine + H+ in the cytosol. RXN-8688, no gene assigned.
- Aphylline ⇌ Lupanine in the cytosol. RXN-8692, no gene assigned.
Subsystem: lupanine biosynthesis

- 2 NO ⇌ N2 + O2 in the cytosol. R09996, no gene assigned.
Subsystem: nitrite-dependent anaerobic methane oxidation

- 2 N5-formyl-N5-hydroxy-L-ornithine + L-2,4-Diaminobutyrate + L-Glutamate + L-Lysine + L-Arginine + 2 L-Serine + L-Tyrosine + 2 L-Threonine ⇌ ferribactin + 12 H2O in the cytosol. RXN-11126, no gene assigned.
- 11 ATP + L-Glutamate + L-Lysine + L-Arginine + 2 L-Serine + L-Tyrosine + 2 L-Threonine + L-2,4-Diaminobutyrate + 2 N5-formyl-N5-hydroxy-L-ornithine ⇌ H2O + 11 PPi + 11 AMP + 22 H+ + ferribactin in the cytosol. rxn42091_c, no gene assigned.
Subsystem: pyoverdine I biosynthesis

- FAD + H2O → FMN + AMP + 2 H+ in the cytosol. FAD nucleotidohydrolase (EC 3.6.1.18, 3.6.1.9), no gene assigned.
- ATP + Riboflavin ⇌ ADP + FMN in the cytosol. ATP:riboflavin 5'-phosphotransferase (EC 2.7.1.26), no gene assigned.
Subsystem: Riboflavin metabolism

- H2O + CO2 → CTP + Formate + H+ in the cytosol. rxn43505_c, no gene assigned.
- H2O + CO2 → UTP + Formate + H+ in the cytosol. rxn44805_c, no gene assigned.
Subsystem: pyrimidine deoxyribonucleotides de novo biosynthesis II

- 1,2-Diacyl-sn-glycerol + ATP ⇌ ADP + H+ + 1,2-diacyl-sn-glycerol 3-phosphate in the cytosol. ATP:1,2-diacylglycerol 3-phosphotransferase (EC 2.7.1.107), no gene assigned.
- ATP + Glycerol ⇌ ADP + H+ + Glycerol-3-phosphate in the cytosol. ATP:glycerol 3-phosphotransferase (EC 2.7.1.30), no gene assigned.
Subsystem: Glycerolipid metabolism

- strcoa + Glycerol-3-phosphate ⇌ 1-octadecanoyl-sn-glycerol 3-phosphate + CoA in the cytosol. Rxnqt-4383.R (EC 2.3.1.15), no gene assigned.
Subsystem: superpathway of phospholipid biosynthesis I (bacteria)

- Pyruvate + L-Valine ⇌ 3-Methyl-2-oxobutanoate + L-Alanine in the cytosol. L-Valine:pyruvate aminotransferase (EC 2.6.1.66), no gene assigned.
Subsystem: Valine, leucine and isoleucine biosynthesis

- Phosphate + H+ → L-Aspartate + Carbamoylphosphate in the cytosol. rxn46468_c (EC 2.1.3.2), no gene assigned.
Subsystem: superpathway of histidine, purine, and pyrimidine biosynthesis

- ATP + NADH ⇌ NADPH + ADP + H+ in the cytosol. ATP:NADH 2'-phosphotransferase (EC 2.7.1.86), no gene assigned.
Subsystem: NAD/NADH phosphorylation and dephosphorylation

- ADP → dADP + ATP in the cytosol. rxn45359_c, no gene assigned.
Subsystem: superpathway of purine nucleotides de novo biosynthesis II

- Pyridoxol + NADP ⇌ NADPH + H+ + Pyridoxal in the cytosol. Pyridoxine:NADP+ 4-oxidoreductase (EC 1.1.1.65), no gene assigned.
- Pyridoxal + ATP ⇌ ADP + Pyridoxal phosphate + H+ in the cytosol. ATP:pyridoxal 5'-phosphotransferase (EC 2.7.1.35), no gene assigned.
Subsystem: Vitamin B6 metabolism

- 2 NAD + Tetrahydrofolate ⇌ 2 NADH + 2 H+ + Folate in the cytosol. 5,6,7,8-Tetrahydrofolate:NAD+ oxidoreductase (EC 1.5.1.3), no gene assigned.
Subsystem: One carbon pool by folate

- Nicotinamide ribonucleotide + ATP ⇌ NAD + PPi in the cytosol. ATP:nicotinamide-nucleotide adenylyltransferase (EC 2.7.7.1, 2.7.7.18), no gene assigned.
- H2O + Nicotinamide ribonucleotide ⇌ H+ + ribose-5-phosphate + Nicotinamide in the cytosol. Nicotinamide D-ribonucleotide phosphoribohydrolase (EC 3.2.2.14, 3.2.2.6), no gene assigned.
Subsystem: Nicotinate and nicotinamide metabolism

- ADP + H+ → Choline + ATP in the cytosol. rxn48239_c (EC 2.7.1.32), no gene assigned.
Subsystem: superpathway of phospholipid biosynthesis II (plants)

- Indoleacetate + ATP + L-Leucine → PPi + AMP + H+ in the cytosol. rxn46381_c, no gene assigned.
Subsystem: superpathway of indole-3-acetate conjugate biosynthesis

- O2 + Palmitate + Red-NADPH-Hemoprotein-Reductases ⇌ H2O + Flavin in the cytosol. rxn46340_c, no gene assigned.
Subsystem: suberin monomers biosynthesis

- HCN + L-Cysteine ⇌ L-3-Cyanoalanine + H+ + H2S in the cytosol. Cysteine hydrogen-sulfide-lyase (adding HCN) (EC 4.4.1.9), no gene assigned.
- L-Asparagine ⇌ H2O + L-3-Cyanoalanine in the cytosol. L-Asparagine Hydro-Lyase (3-Cyanoalanine-Forming) (EC 4.2.1.65), no gene assigned.
Subsystem: Cyanoamino acid metabolism

- 4,4'-Diaponeurosporene + 3 FADH2 → Dehydrosqualene + 3 FAD in the cytosol. 4,4'-Diapophytoene:Fad Oxidoreductase (EC 1.3.8.o), no gene assigned.
- Dehydrosqualene → 4,4'-Diaponeurosporene + 6 H+ in the cytosol. 4,4'-Diapophytoene:Fad Oxidoreductase (EC 1.3.8.2), no gene assigned.
Subsystem: Carotenoid biosynthesis

- H2O + 1-Phosphatidyl-myo-inositol ⇌ H+ + Inositol 1-phosphate + 1,2-Diacyl-sn-glycerol in the cytosol. 1-Phosphatidyl-D-myo-inositol inositolphosphohydrolase (EC 3.1.4.3, 4.6.1.13), no gene assigned.
Subsystem: Inositol phosphate metabolism

- H2O + CDP-diacylglycerol ⇌ CMP + 2 H+ + 1,2-diacyl-sn-glycerol 3-phosphate in the cytosol. CDPdiacylglycerol phosphatidylhydrolase (EC 3.6.1.26), no gene assigned.
- CTP + 1,2-diacyl-sn-glycerol 3-phosphate ⇌ PPi + CDP-diacylglycerol in the cytosol. CTP:phosphatidate cytidyltransferase (EC 2.7.7.41), no gene assigned.
Subsystem: Glycerophospholipid metabolism

- 9 NADPH + 21 H+ + 7 Malonyl-CoA + Isobutyryl-CoA + 5 Methylmalonyl-CoA ⇌ 5 H2O + 9 NADP + 13 CoA + 12 CO2 + 6,8a-Seco-6,8a-deoxy-5-oxoavermectin ''2b'' aglycone in the cytosol. R06482, no gene assigned.
Subsystem: Biosynthesis of 12-, 14- and 16-membered macrolides

- H2O + ATP + 7 H+ + N2 + 6 Reduced-flavodoxins ⇌ ADP + Phosphate + 2 NH3 + 6 Oxidized-flavodoxins in the cytosol. Reduced Flavodoxin:Dinitrogen Oxidoreductase (Atp-Hydrolysing) (EC 1.19.6.1), no gene assigned.
Subsystem: nitrogen fixation II (flavodoxin)

- NAD + CoA + 2-Oxoglutarate ⇌ NADH + CO2 + Succinyl-CoA in the cytosol. 2-Oxoglutarate Dehydrogenase Complex (EC 1.2.1.M9, 1.2.4.2, 1.8.1.4), no gene assigned.
Subsystem: superpathway of cytosolic glycolysis (plants), pyruvate dehydrogenase and TCA cycle

- 2 GSH + H2S2O3 ⇌ H+ + Sulfite + Oxidized glutathione + H2S in the cytosol. Thiosulfate:thiol sulfurtransferase (EC 2.8.1.3), no gene assigned.
Subsystem: Glutathione metabolism

- 11 NADPH + S-Adenosyl-L-methionine + Acetyl-CoA + 18 H+ + 8 Malonyl-CoA → 6 H2O + 11 NADP + 9 CoA + 8 CO2 + S-Adenosyl-homocysteine + Dihydromonacolin L in the cytosol. Acyl-Coa:Malonyl-Coa C-Acyltransferase (Decarboxylating, Oxoacyl- And Enoyl-Reducing, Thioester-Hydrolysing) (EC 2.3.1.161), no gene assigned.
Subsystem: lovastatin biosynthesis

- Dichloroacetate → Oxalate in the cytosol. RXN-9152, no gene assigned.
Subsystem: trichloroethene degradation

- H2O ⇌ Dextrin in the cytosol. 1,4-alpha-D-Glucan glucanohydrolase (EC 3.2.1.1), no gene assigned.
Subsystem: Starch and sucrose metabolism

- S-Adenosyl-L-methionine + Histamine → S-Adenosyl-homocysteine + H+ in the cytosol. rxn44609_c (EC 2.1.1.8), no gene assigned.
Subsystem: histamine degradation

- D-Glucose [extracellular] + H+ [extracellular] ⇌ D-Glucose [cytosol] + H+ [cytosol]. D-glucose transport in via proton symport (periplasm), no gene assigned.
Subsystem: 1,3-propanediol biosynthesis (engineered)

- 2 Fe2+ [extracellular] ⇌ 2 Fe2+ [cytosol]. RXN-9458.ce, no gene assigned.
Subsystem: iron reduction and absorption